One subsystem of ecYeastGEM_Std (SysBioChalmers/workshops), a genome-scale metabolic model of Saccharomyces cerevisiae S288C: 33 reactions and 22 genes.

reaction | equation | compartment | EC | gene rule | PMID
4-aminobutyrate transaminase (No1) | 2-oxoglutarate + gamma-aminobutyrate + 1.8038e-05 prot_P17649 → L-glutamate + succinic semialdehyde | cytoplasm | - | UGA1 [YGR019W] | -
acetyl-CoA synthetase (arm) | acetate + ATP + CoA → pmet_r_0112 | cytoplasm | - | ACS1 [YAL054C] or ACS2 [YLR153C] | -
acetyl-CoA synthetase (No1) | pmet_r_0112 + 4.4516e-06 prot_Q01574 → acetyl-CoA + AMP + diphosphate | cytoplasm | - | ACS1 [YAL054C] | -
acetyl-CoA C-acetyltransferase (No1) | 2 acetyl-CoA + 3.0864e-07 prot_P41338 → acetoacetyl-CoA + CoA | cytoplasm | - | ERG10 [YPL028W] | -
acetyl-CoA C-acetyltransferase (reversible) (No1) | acetoacetyl-CoA + CoA + 5.5556e-11 prot_P41338 → 2 acetyl-CoA | cytoplasm | - | ERG10 [YPL028W] | -
acetyl-CoA carboxylase, reaction (No1) | acetyl-CoA + ATP + bicarbonate + 0.00022584 prot_P48445 + 8.5022e-06 prot_Q00955 → ADP + H+ + malonyl-CoA + phosphate | cytoplasm | - | BPL1 [YDL141W] and ACC1 [YNR016C] | -
acetyl-CoA synthetase (No2) | pmet_r_0112 + 4.4516e-06 prot_P52910 → acetyl-CoA + AMP + diphosphate | cytoplasm | - | ACS2 [YLR153C] | -
acetyl-CoA synthetase (No1) | acetate [mitochondrion] + ATP [mitochondrion] + CoA [mitochondrion] + 4.4516e-06 prot_Q01574 [cytoplasm] → acetyl-CoA [mitochondrion] + AMP [mitochondrion] + diphosphate [mitochondrion] | several | - | ACS1 [YAL054C] | -
acetyl-CoA C-acetyltransferase (No1) | 2 acetyl-CoA [mitochondrion] + 3.0864e-07 prot_P41338 [cytoplasm] → acetoacetyl-CoA [mitochondrion] + CoA [mitochondrion] | several | - | ERG10 [YPL028W] | -
acetyl-CoA C-acetyltransferase (reversible) (No1) | acetoacetyl-CoA [mitochondrion] + CoA [mitochondrion] + 5.5556e-11 prot_P41338 [cytoplasm] → 2 acetyl-CoA [mitochondrion] | several | - | ERG10 [YPL028W] | -
acetyl-Coa carboxylase (No1) | acetyl-CoA [mitochondrion] + ATP [mitochondrion] + bicarbonate [mitochondrion] + 2.354e-05 prot_P32874 [cytoplasm] → ADP [mitochondrion] + H+ [mitochondrion] + malonyl-CoA [mitochondrion] + phosphate [mitochondrion] | several | - | HFA1 [YMR207C] | -
acetyl-CoA synthetase nuclear (No1) | acetate [nucleus] + ATP [nucleus] + CoA [nucleus] + 4.4516e-06 prot_P52910 [cytoplasm] → acetyl-CoA [nucleus] + AMP [nucleus] + diphosphate [nucleus] | several | - | ACS2 [YLR153C] | -
glycine cleavage system (No1) | L-glycine [mitochondrion] + NAD [mitochondrion] + THF [mitochondrion] + 1.6898e-07 prot_P09624 [cytoplasm] + 1.6898e-07 prot_P39726 [cytoplasm] + 1.6898e-07 prot_P48015 [cytoplasm] + 1.6898e-07 prot_P49095 [cytoplasm] → 5,10-methylenetetrahydrofolate [mitochondrion] + ammonium [mitochondrion] + CO2 [mitochondrion] + NADH [mitochondrion] | several | - | GCV3 [YAL044C] and GCV1 [YDR019C] and LPD1 [YFL018C] and GCV2 [YMR189W] | -
L-lactaldehyde:NADP+ 1-oxidoreductase (arm) | H+ + methylglyoxal + NADPH → pmet_r_0688 | cytoplasm | - | GRE3 [YHR104W] or GRE2 [YOL151W] | -
L-lactaldehyde:NADP+ 1-oxidoreductase (No1) | 1.0443e-06 prot_P38715 + pmet_r_0688 → (S)-lactaldehyde + NADP(+) | cytoplasm | - | GRE3 [YHR104W] | -
L-lactaldehyde:NADP+ 1-oxidoreductase (No2) | pmet_r_0688 + 7.5689e-05 prot_Q12068 → (S)-lactaldehyde + NADP(+) | cytoplasm | - | GRE2 [YOL151W] | -
pyruvate dehydrogenase (No1) | CoA [mitochondrion] + NAD [mitochondrion] + pyruvate [mitochondrion] + 3.9739e-06 prot_P09624 [cytoplasm] + 3.9739e-06 prot_P12695 [cytoplasm] + 3.9739e-06 prot_P16387 [cytoplasm] + 3.9739e-06 prot_P16451 [cytoplasm] + 3.9739e-06 prot_P32473 [cytoplasm] → acetyl-CoA [mitochondrion] + CO2 [mitochondrion] + NADH [mitochondrion] | several | - | PDB1 [YBR221C] and PDA1 [YER178W] and LPD1 [YFL018C] and PDX1 [YGR193C] and LAT1 [YNL071W] | -
tetrahydrofolate aminomethyltransferase (No1) | 5,10-methenyl-THF [mitochondrion] + H2O [mitochondrion] + 1.6898e-07 prot_P09624 [cytoplasm] + 1.6898e-07 prot_P39726 [cytoplasm] + 1.6898e-07 prot_P48015 [cytoplasm] + 1.6898e-07 prot_P49095 [cytoplasm] → 5-formyltetrahydrofolic acid [mitochondrion] + H+ [mitochondrion] | several | - | GCV3 [YAL044C] and GCV1 [YDR019C] and LPD1 [YFL018C] and GCV2 [YMR189W] | -
aconitase (No1) | 2-methylcitrate [mitochondrion] + 0.00019534 prot_Q12428 [cytoplasm] → (2S,3R)-3-hydroxybutane-1,2,3-tricarboxylic acid [mitochondrion] | several | - | PDH1 [YPR002W] | -
aconitase (reversible) (No1) | (2S,3R)-3-hydroxybutane-1,2,3-tricarboxylic acid [mitochondrion] + 0.00019534 prot_Q12428 [cytoplasm] → 2-methylcitrate [mitochondrion] | several | - | PDH1 [YPR002W] | -
glycine-cleavage complex (lipoamide) (No1) | H+ [mitochondrion] + L-glycine [mitochondrion] + lipoamide [mitochondrion] + 4.2801e-07 prot_P09624 [cytoplasm] + 4.2801e-07 prot_P39726 [cytoplasm] + 4.2801e-07 prot_P48015 [cytoplasm] + 4.2801e-07 prot_P49095 [cytoplasm] → CO2 [mitochondrion] + S(8)-aminomethyldihydrolipoamide [mitochondrion] | several | - | GCV3 [YAL044C] and GCV1 [YDR019C] and LPD1 [YFL018C] and GCV2 [YMR189W] | -
glycine-cleavage system (lipoamide) (No1) | S(8)-aminomethyldihydrolipoamide [mitochondrion] + THF [mitochondrion] + 1.6898e-07 prot_P09624 [cytoplasm] + 1.6898e-07 prot_P39726 [cytoplasm] + 1.6898e-07 prot_P48015 [cytoplasm] + 1.6898e-07 prot_P49095 [cytoplasm] → 5,10-methylenetetrahydrofolate [mitochondrion] + ammonium [mitochondrion] + dihydrolipoamide [mitochondrion] | several | - | GCV3 [YAL044C] and GCV1 [YDR019C] and LPD1 [YFL018C] and GCV2 [YMR189W] | -
glycine-cleavage complex (lipoamide) (arm) | dihydrolipoamide + NAD → pmet_r_0505 | mitochondrion | - | (GCV3 [YAL044C] and GCV1 [YDR019C] and LPD1 [YFL018C] and GCV2 [YMR189W]) or (KGD2 [YDR148C] and LPD1 [YFL018C] and KGD1 [YIL125W]) | -
glycine-cleavage complex (lipoamide) (No1) | 3.0899e-07 prot_P09624 [cytoplasm] + 3.0899e-07 prot_P39726 [cytoplasm] + 3.0899e-07 prot_P48015 [cytoplasm] + 3.0899e-07 prot_P49095 [cytoplasm] + pmet_r_0505 [mitochondrion] → H+ [mitochondrion] + lipoamide [mitochondrion] + NADH [mitochondrion] | several | - | GCV3 [YAL044C] and GCV1 [YDR019C] and LPD1 [YFL018C] and GCV2 [YMR189W] | -
oxoglutarate dehydrogenase (lipoamide) (No1) | 2-oxoglutarate [mitochondrion] + H+ [mitochondrion] + lipoamide [mitochondrion] + 9.992e-06 prot_P09624 [cytoplasm] + 9.992e-06 prot_P19262 [cytoplasm] + 9.992e-06 prot_P20967 [cytoplasm] → CO2 [mitochondrion] + S(8)-succinyldihydrolipoamide [mitochondrion] | several | - | KGD2 [YDR148C] and LPD1 [YFL018C] and KGD1 [YIL125W] | -
oxoglutarate dehydrogenase (dihydrolipoamide S-succinyltransferase) (No1) | CoA [mitochondrion] + S(8)-succinyldihydrolipoamide [mitochondrion] + 9.992e-06 prot_P09624 [cytoplasm] + 9.992e-06 prot_P19262 [cytoplasm] + 9.992e-06 prot_P20967 [cytoplasm] → dihydrolipoamide [mitochondrion] + succinyl-CoA [mitochondrion] | several | - | KGD2 [YDR148C] and LPD1 [YFL018C] and KGD1 [YIL125W] | -
succinate-CoA ligase (ADP-forming) (No1) | ADP [mitochondrion] + phosphate [mitochondrion] + succinyl-CoA [mitochondrion] + 1.382e-06 prot_P53312 [cytoplasm] + 1.382e-06 prot_P53598 [cytoplasm] → ATP [mitochondrion] + CoA [mitochondrion] + succinate [mitochondrion] | several | - | LSC2 [YGR244C] and LSC1 [YOR142W] | -
glycine-cleavage complex (lipoamide) (No2) | 9.992e-06 prot_P09624 [cytoplasm] + pmet_r_0505 [mitochondrion] + 9.992e-06 prot_P19262 [cytoplasm] + 9.992e-06 prot_P20967 [cytoplasm] → H+ [mitochondrion] + lipoamide [mitochondrion] + NADH [mitochondrion] | several | - | KGD2 [YDR148C] and LPD1 [YFL018C] and KGD1 [YIL125W] | -
glycine-cleavage complex (lipoylprotein) (No1) | H+ [mitochondrion] + L-glycine [mitochondrion] + lipoylprotein [mitochondrion] + 1.6898e-07 prot_P09624 [cytoplasm] + 1.6898e-07 prot_P39726 [cytoplasm] + 1.6898e-07 prot_P48015 [cytoplasm] + 1.6898e-07 prot_P49095 [cytoplasm] → CO2 [mitochondrion] + S(8)-aminomethyldihydrolipoylprotein [mitochondrion] | several | - | GCV3 [YAL044C] and GCV1 [YDR019C] and LPD1 [YFL018C] and GCV2 [YMR189W] | -
glycine-cleavage complex (lipoylprotein) (No1) | S(8)-aminomethyldihydrolipoylprotein [mitochondrion] + THF [mitochondrion] + 1.6898e-07 prot_P09624 [cytoplasm] + 1.6898e-07 prot_P39726 [cytoplasm] + 1.6898e-07 prot_P48015 [cytoplasm] + 1.6898e-07 prot_P49095 [cytoplasm] → 5,10-methylenetetrahydrofolate [mitochondrion] + ammonium [mitochondrion] + dihydrolipoylprotein [mitochondrion] | several | - | GCV3 [YAL044C] and GCV1 [YDR019C] and LPD1 [YFL018C] and GCV2 [YMR189W] | -
glycine-cleavage complex (lipoylprotein) (No1) | dihydrolipoylprotein [mitochondrion] + NAD [mitochondrion] + 1.6898e-07 prot_P09624 [cytoplasm] + 1.6898e-07 prot_P39726 [cytoplasm] + 1.6898e-07 prot_P48015 [cytoplasm] + 1.6898e-07 prot_P49095 [cytoplasm] → H+ [mitochondrion] + lipoylprotein [mitochondrion] + NADH [mitochondrion] | several | - | GCV3 [YAL044C] and GCV1 [YDR019C] and LPD1 [YFL018C] and GCV2 [YMR189W] | -
itaconate-CoA ligase (ADP-forming) (No1) | ATP [mitochondrion] + CoA [mitochondrion] + itaconate [mitochondrion] + 4.7241e-06 prot_P53312 [cytoplasm] + 4.7241e-06 prot_P53598 [cytoplasm] → ADP [mitochondrion] + itaconyl-CoA [mitochondrion] + phosphate [mitochondrion] | several | - | LSC2 [YGR244C] and LSC1 [YOR142W] | -
itaconate-CoA ligase (ADP-forming) (reversible) (No1) | ADP [mitochondrion] + itaconyl-CoA [mitochondrion] + phosphate [mitochondrion] + 1.2626e-05 prot_P53312 [cytoplasm] + 1.2626e-05 prot_P53598 [cytoplasm] → ATP [mitochondrion] + CoA [mitochondrion] + itaconate [mitochondrion] | several | - | LSC2 [YGR244C] and LSC1 [YOR142W] | -

Genes: UGA1, ERG10, HFA1, BPL1, ACC1, ACS1, ACS2, PDH1, GCV3, GCV1, LPD1, GCV2, KGD2, KGD1, LSC2, LSC1, GRE3, GRE2, PDB1, PDA1, PDX1, LAT1

Subsystem: Propanoate metabolism